. (ModelSEED/MicrobiomeNotebooks): Alanine, aspartate and glutamate metabolism
Organism: Phocaeicola dorei DSM 17855
19 reactions and 35 genes.
The model file names no subsystems; reactions are grouped by the subsystem or pathway that their identifiers have in BiGG, VMH, KEGG or MetaCyc, so a group may be only a fragment of its pathway.

reaction | equation | compartment | EC | gene rule | PMID
Carbon-dioxide:ammonia ligase (ADP-forming,carbamate-phosphorylating) | H2O + 2 ATP + CO2 + NH3 => 2 ADP + Phosphate + 3 H+ + Carbamoylphosphate | cytosol | 6.3.4.16, 6.3.4.16- | NONBJF_19155 | -
L-Alanine:NAD+ oxidoreductase (deaminating) | H2O + NAD + L-Alanine <=> NADH + NH3 + Pyruvate + H+ | cytosol | 1.4.1.1 | NONBJF_21280 | -
L-Alanine:2-oxoglutarate aminotransferase | 2-Oxoglutarate + L-Alanine <=> Pyruvate + L-Glutamate | cytosol | 2.6.1.2 | NONBJF_21845 | -
L-glutamine:D-fructose-6-phosphate isomerase (deaminating) | L-Glutamine + D-fructose-6-phosphate <=> L-Glutamate + D-Glucosamine phosphate | cytosol | 2.6.1.16 | NONBJF_12880 or NONBJF_22580 | -
L-Glutamate:NAD+ oxidoreductase (deaminating) | H2O + NAD + L-Glutamate <=> NADH + NH3 + 2-Oxoglutarate + H+ | cytosol | 1.4.1.2, 1.4.1.3, 1.4.1.4 | NONBJF_01295 or NONBJF_01330 | -
L-Glutamate:NADP+ oxidoreductase (deaminating) | H2O + NADP + L-Glutamate <=> NADPH + NH3 + 2-Oxoglutarate + H+ | cytosol | 1.4.1.3, 1.4.1.4 | NONBJF_01295 or NONBJF_01330 or NONBJF_22590 or NONBJF_01970 or NONBJF_05810 or NONBJF_08895 or NONBJF_15580 or NONBJF_22585 | -
L-Aspartate:2-oxoglutarate aminotransferase | 2-Oxoglutarate + L-Aspartate <=> L-Glutamate + Oxaloacetate | cytosol | 2.6.1.1 | NONBJF_00730 or NONBJF_11225 or NONBJF_21845 or NONBJF_22700 or NONBJF_11225 | -
L-Glutamate:ammonia ligase (ADP-forming) | ATP + NH3 + L-Glutamate => ADP + Phosphate + L-Glutamine + H+ | cytosol | 6.3.1.2 | NONBJF_19845 or NONBJF_15675 or NONBJF_20095 or NONBJF_19845 or NONBJF_15675 or NONBJF_20095 | -
L-aspartate:L-glutamine amido-ligase (AMP-forming) | H2O + ATP + L-Aspartate + L-Glutamine => PPi + AMP + L-Glutamate + 2 H+ + L-Asparagine | cytosol | 6.3.5.4 | NONBJF_22595 | -
L-glutamate 1-carboxy-lyase (4-aminobutanoate-forming) | L-Glutamate + H+ => CO2 + GABA | cytosol | 4.1.1.15 | NONBJF_22005 | -
L-Glutamate:NADP+ oxidoreductase (transaminating) | NADP + 2 L-Glutamate <=> NADPH + 2-Oxoglutarate + L-Glutamine + H+ | cytosol | 1.4.1.13 | NONBJF_22590 and (NONBJF_01970 or NONBJF_05810 or NONBJF_08895 or NONBJF_15580 or NONBJF_22585) | -
L-Glutamine amidohydrolase | H2O + L-Glutamine => NH3 + L-Glutamate | cytosol | 3.5.1.2, 3.5.1.38, 6.3.5.4 | NONBJF_22570 and NONBJF_12445 and (NONBJF_02140 or NONBJF_22565) and (NONBJF_08365 or NONBJF_22010) | -
(S)-1-pyrroline-5-carboxylate:NADP+ oxidoreductase | 2 H2O + NADP + 1-Pyrroline-5-carboxylate <=> NADPH + L-Glutamate + H+ | cytosol | 1.5.1.12 | NONBJF_20290 | -
L-Asparagine amidohydrolase | H2O + L-Asparagine => NH3 + L-Aspartate | cytosol | 3.5.1.1, 3.5.1.38 | NONBJF_15730 or NONBJF_22920 | -
L-Aspartic acid:oxygen oxidoreductase (deaminating) | H2O + O2 + L-Aspartate => NH3 + H2O2 + Oxaloacetate | cytosol | 1.4.3.16, 1.4.3.2 | NONBJF_06455 | -
L-Aspartate:ammonia ligase (AMP-forming) | ATP + NH3 + L-Aspartate => PPi + AMP + 2 H+ + L-Asparagine | cytosol | 6.3.1.1, 6.3.5.4 | NONBJF_23265 | -
L-Citrulline:L-aspartate ligase (AMP-forming) | ATP + L-Aspartate + Citrulline => PPi + AMP + 2 H+ + L-Argininosuccinate | cytosol | 6.3.4.5 | NONBJF_02975 | -
2-(Nomega-L-arginino)succinate arginine-lyase (fumarate-forming) | L-Argininosuccinate <=> L-Arginine + Fumarate | cytosol | 4.3.2.1 | NONBJF_04530 | -
L-Aspartate ammonia-lyase | L-Aspartate <=> NH3 + Fumarate | cytosol | 3.5.1.38, 4.3.1.1 | NONBJF_21915 | -